A KEGG organism pathway
Organism: Shewanella pealeana (Prokaryotes > Bacteria > other Gammaproteobacteria > Shewanella)
Derived from the reference map by orthology, which does not show that the pathway is active here.

[Reactions]
* 2-Hydroxy-2,4-pentadienoate => 4-Hydroxy-2-oxopentanoate. 2-Hydroxy-2,4-pentadienoate + H2O <=> 4-Hydroxy-2-oxopentanoate (R02601, EC 4.2.1.80). Catalysed by 2-oxopent-4-enoate/cis-2-oxohex-4-enoate hydratase: Spea_2118.
* 4-Hydroxy-2-oxopentanoate => Pyruvate + Acetaldehyde. Acetaldehyde + Pyruvate <=> 4-Hydroxy-2-oxopentanoate (R00750, EC 4.1.3.39). Catalysed by 4-hydroxy-2-oxovalerate/4-hydroxy-2-oxohexanoate aldolase: Spea_2116.
* Acetaldehyde => Acetyl-CoA. Acetaldehyde + CoA + NAD+ <=> Acetyl-CoA + NADH + H+ (R00228, EC 1.2.1.10). Catalysed by acetaldehyde dehydrogenase / alcohol dehydrogenase: Spea_2044; acetaldehyde/propanal dehydrogenase: Spea_2117.
* 2-Hydroxy-cis-hex-2,4-dienoate => 4-Hydroxy-2-oxohexanoic acid. 2-Hydroxy-cis-hex-2,4-dienoate + H2O <=> 4-Hydroxy-2-oxohexanoic acid (R05864, EC 4.2.1.132). Catalysed by 2-oxopent-4-enoate/cis-2-oxohex-4-enoate hydratase: Spea_2118.
* 4-Hydroxy-2-oxohexanoic acid => Pyruvate + Propanal. Propanal + Pyruvate <=> 4-Hydroxy-2-oxohexanoic acid (R05298, EC 4.1.3.43). Catalysed by 4-hydroxy-2-oxovalerate/4-hydroxy-2-oxohexanoate aldolase: Spea_2116.
* Propanal => Propanoyl-CoA. Propanal + NAD+ + CoA <=> Propanoyl-CoA + NADH + H+ (R09097, EC 1.2.1.87). Catalysed by acetaldehyde/propanal dehydrogenase: Spea_2117.
* 5-Carboxymethyl-2-hydroxymuconate <=> 5-Carboxy-2-oxohept-3-enedioate (R04379, EC 5.3.3.10). Catalysed by 5-carboxymethyl-2-hydroxymuconate isomerase: Spea_1603.
* Phenol => 4-Hydroxybenzoate. 4-Hydroxybenzoate <=> Phenol + CO2 (R01238, EC 4.1.1.61). Catalysed by flavin prenyltransferase: Spea_0687.
* 3,4-Dihydroxy-9,10-secoandrosta-1,3,5(10)-triene-9,17-dione => 3-Hydroxy-5,9,17-trioxo-4,5:9,10-disecoandrosta-1(10),2-dien-4-oate. 3,4-Dihydroxy-9,10-secoandrosta-1,3,5(10)-triene-9,17-dione + Oxygen <=> 3-Hydroxy-5,9,17-trioxo-4,5:9,10-disecoandrosta-1(10),2-dien-4-oate (R04597, EC 1.13.11.25). Catalysed by 3,4-dihydroxy-9,10-secoandrosta-1,3,5(10)-triene-9,17-dione 4,5-dioxygenase: Spea_2153.
* 3-Hydroxy-5,9,17-trioxo-4,5:9,10-disecoandrosta-1(10),2-dien-4-oate => 3-[(3aS,4S,7aS)-7a-Methyl-1,5-dioxo-octahydro-1H-inden-4-yl]propanoate. 3-Hydroxy-5,9,17-trioxo-4,5:9,10-disecoandrosta-1(10),2-dien-4-oate + H2O <=> 3-[(3aS,4S,7aS)-7a-Methyl-1,5-dioxo-octahydro-1H-inden-4-yl]propanoate + (2Z,4Z)-2-Hydroxyhexa-2,4-dienoate (R09883, EC 3.7.1.17). Catalysed by 4,5:9,10-diseco-3-hydroxy-5,9,17-trioxoandrosta-1(10),2-diene-4-oate hydrolase: Spea_2147.
* 1-Hydroxymethylnaphthalene => 1-Naphthaldehyde. 1-Hydroxymethylnaphthalene + NAD+ <=> 1-Naphthaldehyde + NADH + H+ (R06917, EC 1.1.1.1). Catalysed by S-(hydroxymethyl)glutathione dehydrogenase / alcohol dehydrogenase: Spea_0269, Spea_3021; acetaldehyde dehydrogenase / alcohol dehydrogenase: Spea_2044; alcohol dehydrogenase: Spea_1152, Spea_4160.
* (2-Naphthyl)methanol => 2-Naphthaldehyde. (2-Naphthyl)methanol + NAD+ <=> 2-Naphthaldehyde + NADH + H+ (R06927, EC 1.1.1.1). Catalysed by S-(hydroxymethyl)glutathione dehydrogenase / alcohol dehydrogenase: Spea_0269, Spea_3021; acetaldehyde dehydrogenase / alcohol dehydrogenase: Spea_2044; alcohol dehydrogenase: Spea_1152, Spea_4160.

The pathway described above: Degradation of aromatic compounds - Shewanella pealeana
KEGG pathway spl01220
Class: Pathway map
